One subsystem of AP014655.1 (sDiegoMart/coralme), a genome-scale metabolic model of an organism or community that the file does not name: 15 reactions and 15 genes.
The model file names no subsystems; reactions are grouped by the subsystem or pathway that their identifiers have in BiGG, VMH, KEGG or MetaCyc, so a group may be only a fragment of its pathway.

reaction | equation | compartment | EC | gene rule | PMID
Enolase | D-Glycerate 2-phosphate <-> H2O + Phosphoenolpyruvate | cytosol | 4.2.1.11 | G_PA14_17320 | -
Pyruvate kinase | ADP + H+ + Phosphoenolpyruvate -> ATP + Pyruvate | cytosol | 2.7.1.40 | G_PA14_45050 or G_PA14_56240 | -
Phosphoenolpyruvate synthase | ATP + H2O + Pyruvate -> Phosphate + 2 H+ + AMP + Phosphoenolpyruvate | cytosol | 2.7.9.2 | G_PA14_41670 | -
Fructose-bisphosphate aldolase | D-Fructose 1,6-bisphosphate <-> Dihydroxyacetone phosphate + Glyceraldehyde 3-phosphate | cytosol | 4.1.2.13 | G_PA14_07230 | -
Triose-phosphate isomerase | Dihydroxyacetone phosphate <-> Glyceraldehyde 3-phosphate | cytosol | 5.3.1.1 | G_PA14_62830 | -
Glyceraldehyde-3-phosphate dehydrogenase | Phosphate + NAD+ + Glyceraldehyde 3-phosphate <-> H+ + NADH + 3-Phospho-D-glyceroyl phosphate | cytosol | 1.2.1.12, 1.2.1.59 | G_PA14_22890 or G_PA14_25250 | -
Phosphoglycerate kinase | ATP + 3-Phospho-D-glycerate <-> ADP + 3-Phospho-D-glyceroyl phosphate | cytosol | 2.7.2.3 | G_PA14_07190 | -
D-glyceraldehyde 3-phosphate:NADP+ oxidoreductase | H2O + NADP+ + Glyceraldehyde 3-phosphate -> 2 H+ + NADPH + 3-Phospho-D-glycerate | cytosol | 1.2.1.9, 1.2.1.12 | G_PA14_25250 | -
Phosphoglycerate mutase | D-Glycerate 2-phosphate <-> 3-Phospho-D-glycerate | cytosol | 5.4.2.1, 5.4.2.11, 5.4.2.12 | G_PA14_67770 | -
Fructose-bisphosphatase | H2O + D-Fructose 1,6-bisphosphate -> Phosphate + D-Fructose 6-phosphate | cytosol | 3.1.3.11 | G_PA14_67490 | -
Glucose-6-phosphate isomerase | D-Glucose 6-phosphate <-> D-Fructose 6-phosphate | cytosol | 5.3.1.9 | G_PA14_62620 | -
Hexokinase (D-glucose:ATP) | ATP + D-Glucose -> ADP + H+ + D-Glucose 6-phosphate | cytosol | 2.7.1.1, 2.7.1.2 | G_PA14_22930 | -
Glycogen phosphorylase | Phosphate + Glycogen -> D-Glucose 1-phosphate | cytosol | 2.4.1.1 | G_PA14_36840 | -
Glucose-1-phosphate adenylyltransferase | ATP + H+ + D-Glucose 1-phosphate -> Diphosphate + ADPglucose | cytosol | 2.7.7.27 | - | -
Glycogen synthase (ADPGlc) | ADPglucose -> ADP + H+ + Glycogen | cytosol | 2.4.1.21 | G_PA14_36570 | -

Genes: G_PA14_17320, G_PA14_07230, G_PA14_67490, G_PA14_22890, G_PA14_25250, G_PA14_36840, G_PA14_36570, G_PA14_22930, G_PA14_62620, G_PA14_07190, G_PA14_67770, G_PA14_41670, G_PA14_45050, G_PA14_56240, G_PA14_62830

Subsystem: Glycolysis / Gluconeogenesis